One subsystem of AGORA 1.03 Parabacteroides johnsonii DSM 18315, a genome-scale metabolic model of Parabacteroides johnsonii DSM 18315: 6 reactions and 6 genes.

reaction | equation | compartment | EC | gene rule | PMID
Glycolaldehyde dehydrogenase | glycolaldehyde + Water + Nicotinamide adenine dinucleotide ⇌ glycolate + 2 proton + Nicotinamide adenine dinucleotide - reduced | cytosol | - | 537006.5.peg.1372 | -
Glycolate dehydrogenase (NAD) | glyoxylate + proton + Nicotinamide adenine dinucleotide - reduced → glycolate + Nicotinamide adenine dinucleotide | cytosol | 1.1.1.26, 1.1.1.29, 1.1.1.79 | 537006.5.peg.2287 or 537006.5.peg.432 | -
Glycolate Dehydrogenase (NADP) | glyoxylate + proton + Nicotinamide adenine dinucleotide phosphate - reduced → glycolate + Nicotinamide adenine dinucleotide phosphate | cytosol | 1.1.1.79 | 537006.5.peg.2287 or 537006.5.peg.432 | -
hydroxypyruvate isomerase | 3-hydroxypyruvate ⇌ 2-Hydroxy-3-oxopropanoate | cytosol | 5.3.1.22 | 537006.5.peg.542 | -
lacaldehyde reductase (S-propane-1,2-diol forming) | proton + (S)-lactaldehyde + Nicotinamide adenine dinucleotide - reduced ⇌ (S)-propane-1,2-diol + Nicotinamide adenine dinucleotide | cytosol | 1.1.1.77 | - | -
Phosphoglycolate Phosphatase | 2-phosphonatoglycolate(3-) + Water → glycolate + hydrogenphosphate | cytosol | 3.1.3.18 | 537006.5.peg.1072 or 537006.5.peg.2820 | -

Genes: 537006.5.peg.1372, 537006.5.peg.2287, 537006.5.peg.432, 537006.5.peg.542, 537006.5.peg.1072, 537006.5.peg.2820

Subsystem: Glyoxylate and dicarboxylate metabolism